Alanine and Aspartate Metabolism in Bacillus subtilis subsp. subtilis str. 168
Subsystem of iBsu1147_modify-checkpoint (tibbdc/ecBSU1), a genome-scale metabolic model of Bacillus subtilis subsp. subtilis str. 168. It holds 8 reactions and 15 genes.
The model file names no subsystems; reactions are grouped by the subsystem or pathway that their identifiers have in BiGG, VMH, KEGG or MetaCyc, so a group may be only a fragment of its pathway.

reaction | equation | compartment | EC | gene rule | PMID
ALATA_L: L-alanine transaminase | 2-Oxoglutarate + L-Alanine ⇌ L-Glutamate + Pyruvate | cytosol | 2.6.1.2 | - | -
ASPTA: Aspartate aminotransferase (EC 2.6.1.1);Aspartate/tyrosine/aromatic aminotransferase(BSU09570) | 2-Oxoglutarate + L-Aspartate ⇌ L-Glutamate + Oxaloacetate | cytosol | 2.6.1.1 | aspB [BSU22370] or bacF [BSU37690] or yhdR [BSU09570] | -
ALAR: Alanine racemase (EC 5.1.1.1);Alanine racemase 2 (EC 5.1.1.1)(BSU17640) | L-Alanine ⇌ D-Alanine | cytosol | 5.1.1.1 | alrA [BSU04640] or alrB [BSU17640] | -
ASNTRAT: Aspartyl-tRNA(Asn) amidotransferase subunit C (EC 6.3.5.-)|Glutamyl-tRNA(Gln) amidotransferase subunit C (EC 6.3.5.-);Aspartyl-tRNA(Asn) amidotransferase subunit A (EC 6.3.5.-)|Glutamyl-tRNA(Gln) amidotransferase subunit A (EC 6.3.5.-)(BSU06680);Aspartyl-tRNA(Asn) amidotransferase subunit B (EC 6.3.5.-)|Glutamyl-tRNA(Gln) amidotransferase subunit B (EC 6.3.5.-)(BSU06690) | L-Aspartyl-tRNA(Asn) + ATP + L-Glutamine + H2O → ADP + L-Asparaginyl-tRNA(Asn) + L-Glutamate + Orthophosphate | cytosol | 6.3.5.- | gatC [BSU06670] and gatA [BSU06680] and gatB [BSU06690] | -
ASPO1: L-aspartate oxidase (EC 1.4.3.16) | L-Aspartate + H2O + Oxygen → H2O2 + NH3 + Oxaloacetate | cytosol | 1.4.3.16 | nadB [BSU27870] | -
ASNN: L-asparaginase (EC 3.5.1.1) | L-Asparagine + H2O → L-Aspartate + NH3 | cytosol | 3.5.1.1 | ansA [BSU23580] or ansZ [BSU02690] | -
ASPT: Aspartate ammonia-lyase (EC 4.3.1.1) | L-Aspartate → Fumarate + NH3 | cytosol | 4.3.1.1 | ansB [BSU23570] | -
ASNS1: Asparagine synthetase [glutamine-hydrolyzing] (EC 6.3.5.4) | L-Aspartate + ATP + L-Glutamine + H2O → AMP + L-Asparagine + L-Glutamate + Pyrophosphate | cytosol | 6.3.5.4 | asnO [BSU10790] or asnB [BSU30540] or asnH [BSU39920] | -